One subsystem of ecModel_batch (SysBioChalmers/EnzymeConstrained_humanModels), a genome-scale metabolic model of Homo sapiens: 292 reactions and 76 genes (part 2 of 2).

146. (No4)
   0.00038389 prot_Q643R3 [extracellular] + pmet_HMR_0644 [cytosol] => CoA [cytosol] + PE-LD pool [cytosol]
   Genes: LPCAT4

147. (arm)
   1-acyl-PE pool + H2O => pmet_HMR_0645  (cytosol)
   Genes: LYPLA2 or PNPLA6 or PLA2G15 or LYPLA1 or PNPLA8 or PLB1 or CLCF1

148. (No1)
   1.5964e-07 prot_O95372 [extracellular] + pmet_HMR_0645 [cytosol] => H+ [cytosol] + sn-glycerol-3-PE [cytosol] + fatty acid pool [cytosol]
   Genes: LYPLA2

149. (No1)
   H2O [cytosol] + sn-glycerol-3-PE [cytosol] + 1.2626e-06 prot_Q9NPB8 [extracellular] => ethanolamine [cytosol] + H+ [cytosol] + sn-glycerol-3-phosphate [cytosol]
   Genes: GPCPD1

150. (No2)
   4.6962e-06 prot_Q8IY17 [extracellular] + pmet_HMR_0645 [cytosol] => H+ [cytosol] + sn-glycerol-3-PE [cytosol] + fatty acid pool [cytosol]
   Genes: PNPLA6

151. (No3)
   1.4172e-07 prot_Q8NCC3 [extracellular] + pmet_HMR_0645 [cytosol] => H+ [cytosol] + sn-glycerol-3-PE [cytosol] + fatty acid pool [cytosol]
   Genes: PLA2G15

152. (No4)
   1.5964e-07 prot_O75608 [extracellular] + pmet_HMR_0645 [cytosol] => H+ [cytosol] + sn-glycerol-3-PE [cytosol] + fatty acid pool [cytosol]
   Genes: LYPLA1

153. (No5)
   4.6962e-06 prot_Q9NP80 [extracellular] + pmet_HMR_0645 [cytosol] => H+ [cytosol] + sn-glycerol-3-PE [cytosol] + fatty acid pool [cytosol]
   Genes: PNPLA8

154. (No6)
   1.3275e-08 prot_Q6P1J6 [extracellular] + pmet_HMR_0645 [cytosol] => H+ [cytosol] + sn-glycerol-3-PE [cytosol] + fatty acid pool [cytosol]
   Genes: PLB1

155. (No7)
   1.3275e-08 prot_Q9UBD9 [extracellular] + pmet_HMR_0645 [cytosol] => H+ [cytosol] + sn-glycerol-3-PE [cytosol] + fatty acid pool [cytosol]
   Genes: CLCF1

156. (No2)
   1.3275e-08 prot_Q6P1J6 [extracellular] + pmet_HMR_0643 [cytosol] => 1-acyl-PE pool [cytosol] + H+ [cytosol] + fatty acid pool [cytosol]
   Genes: PLB1

157. (No3)
   0.00025253 prot_P53816 [extracellular] + pmet_HMR_0643 [cytosol] => 1-acyl-PE pool [cytosol] + H+ [cytosol] + fatty acid pool [cytosol]
   Genes: PLAAT3

158. (No4)
   1.3275e-08 prot_O60733 [extracellular] + pmet_HMR_0643 [cytosol] => 1-acyl-PE pool [cytosol] + H+ [cytosol] + fatty acid pool [cytosol]
   Genes: PLA2G6

159. (No5)
   1.3275e-08 prot_P0C869 [extracellular] + pmet_HMR_0643 [cytosol] => 1-acyl-PE pool [cytosol] + H+ [cytosol] + fatty acid pool [cytosol]
   Genes: PLA2G4B

160. (No2)
   pmet_HMR_0614 [cytosol] + 0.0046975 prot_Q9C0D9 [extracellular] => CMP [cytosol] + H+ [cytosol] + PE-LD pool [cytosol]
   Genes: SELENOI

161. (arm)
   1,2-diacylglycerol-LD-PS pool + CDP-ethanolamine => pmet_HMR_0615  (cytosol)
   Genes: CEPT1 or SELENOI

162. (No1)
   0.0046975 prot_Q9Y6K0 [extracellular] + pmet_HMR_0615 [cytosol] => CMP [cytosol] + H+ [cytosol] + PE-PS-LD pool [cytosol]
   Genes: CEPT1

163. (No1)
   CO2 [cytosol] + PE-PS-LD pool [cytosol] + 0.0052083 prot_Q9UG56 [extracellular] => H+ [cytosol] + PS-LD pool [cytosol]
   Genes: PISD

164. (arm)
   H2O + PS-LD pool => pmet_HMR_0660  (cytosol)
   Genes: PLD1 or PLD3 or PLD2

165. (No1)
   0.00029869 prot_Q13393 [extracellular] + pmet_HMR_0660 [cytosol] => H+ [cytosol] + phosphatidate-LD-PS pool [cytosol] + serine [cytosol]
   Genes: PLD1

166. (arm)
   H2O + phosphatidate-LD-PS pool => pmet_HMR_0599  (cytosol)
   Genes: PLPP1 or LPIN2 or PLPPR2 or LPIN3 or LPIN1 or PLPP2 or PLPP5 or PLPP3 or PLPP4

167. (No1)
   7.8468e-07 prot_O14494 [extracellular] + pmet_HMR_0599 [cytosol] => 1,2-diacylglycerol-LD-PS pool [cytosol] + Pi [cytosol]
   Genes: PLPP1

168. (No2)
   7.8468e-07 prot_Q92539 [extracellular] + pmet_HMR_0599 [cytosol] => 1,2-diacylglycerol-LD-PS pool [cytosol] + Pi [cytosol]
   Genes: LPIN2

169. (No3)
   7.8468e-07 prot_Q96GM1 [extracellular] + pmet_HMR_0599 [cytosol] => 1,2-diacylglycerol-LD-PS pool [cytosol] + Pi [cytosol]
   Genes: PLPPR2

170. (No4)
   7.8468e-07 prot_Q9BQK8 [extracellular] + pmet_HMR_0599 [cytosol] => 1,2-diacylglycerol-LD-PS pool [cytosol] + Pi [cytosol]
   Genes: LPIN3

171. (No5)
   7.8468e-07 prot_Q14693 [extracellular] + pmet_HMR_0599 [cytosol] => 1,2-diacylglycerol-LD-PS pool [cytosol] + Pi [cytosol]
   Genes: LPIN1

172. (No6)
   7.8468e-07 prot_O43688 [extracellular] + pmet_HMR_0599 [cytosol] => 1,2-diacylglycerol-LD-PS pool [cytosol] + Pi [cytosol]
   Genes: PLPP2

173. (No7)
   7.8468e-07 prot_Q8NEB5 [extracellular] + pmet_HMR_0599 [cytosol] => 1,2-diacylglycerol-LD-PS pool [cytosol] + Pi [cytosol]
   Genes: PLPP5

174. (No8)
   7.8468e-07 prot_O14495 [extracellular] + pmet_HMR_0599 [cytosol] => 1,2-diacylglycerol-LD-PS pool [cytosol] + Pi [cytosol]
   Genes: PLPP3

175. (No9)
   7.8468e-07 prot_Q5VZY2 [extracellular] + pmet_HMR_0599 [cytosol] => 1,2-diacylglycerol-LD-PS pool [cytosol] + Pi [cytosol]
   Genes: PLPP4

176. (No2)
   0.00029869 prot_Q8IV08 [extracellular] + pmet_HMR_0660 [cytosol] => H+ [cytosol] + phosphatidate-LD-PS pool [cytosol] + serine [cytosol]
   Genes: PLD3

177. (No3)
   0.00029869 prot_O14939 [extracellular] + pmet_HMR_0660 [cytosol] => H+ [cytosol] + phosphatidate-LD-PS pool [cytosol] + serine [cytosol]
   Genes: PLD2

178. (No2)
   0.0046975 prot_Q9C0D9 [extracellular] + pmet_HMR_0615 [cytosol] => CMP [cytosol] + H+ [cytosol] + PE-PS-LD pool [cytosol]
   Genes: SELENOI

179. (No1)
   ethanolamine-phosphate [cytosol] + SAM [cytosol] + 0.0038052 prot_Q02318 [extracellular] => H+ [cytosol] + N-methylethanolamine-phosphate [cytosol] + SAH [cytosol]
   Genes: CYP27A1

180. (No1)
   N-methylethanolamine-phosphate [cytosol] + SAM [cytosol] + 0.0038052 prot_Q02318 [extracellular] => 2 H+ [cytosol] + phosphodimethylethanolamine [cytosol] + SAH [cytosol]
   Genes: CYP27A1

181. (No1)
   phosphodimethylethanolamine [cytosol] + SAM [cytosol] + 0.0038052 prot_Q02318 [extracellular] => phosphocholine [cytosol] + SAH [cytosol]
   Genes: CYP27A1

182. (No2)
   5.1071e-06 prot_P35790 [extracellular] + pmet_HMR_0648 [cytosol] => ADP [cytosol] + ethanolamine-phosphate [cytosol] + H+ [cytosol]
   Genes: CHKA

183. (No3)
   pmet_HMR_0648 [cytosol] + 1.7361 prot_Q9HBU6 [extracellular] => ADP [cytosol] + ethanolamine-phosphate [cytosol] + H+ [cytosol]
   Genes: ETNK1

184. (No4)
   pmet_HMR_0648 [cytosol] + 1.7361 prot_Q9NVF9 [extracellular] => ADP [cytosol] + ethanolamine-phosphate [cytosol] + H+ [cytosol]
   Genes: ETNK2

185. (No2)
   0.0046975 prot_Q9Y6K0 [extracellular] + pmet_HMR_0625 [cytosol] => CMP [cytosol] + H+ [cytosol] + PC-LD pool [cytosol]
   Genes: CEPT1

186. (No2)
   7.8468e-07 prot_Q92539 [extracellular] + pmet_HMR_0597 [cytosol] => 1,2-diacylglycerol-LD-PC pool [cytosol] + Pi [cytosol]
   Genes: LPIN2

187. (No3)
   7.8468e-07 prot_Q96GM1 [extracellular] + pmet_HMR_0597 [cytosol] => 1,2-diacylglycerol-LD-PC pool [cytosol] + Pi [cytosol]
   Genes: PLPPR2

188. (No4)
   7.8468e-07 prot_Q9BQK8 [extracellular] + pmet_HMR_0597 [cytosol] => 1,2-diacylglycerol-LD-PC pool [cytosol] + Pi [cytosol]
   Genes: LPIN3

189. (No5)
   7.8468e-07 prot_Q14693 [extracellular] + pmet_HMR_0597 [cytosol] => 1,2-diacylglycerol-LD-PC pool [cytosol] + Pi [cytosol]
   Genes: LPIN1

190. (No6)
   7.8468e-07 prot_O43688 [extracellular] + pmet_HMR_0597 [cytosol] => 1,2-diacylglycerol-LD-PC pool [cytosol] + Pi [cytosol]
   Genes: PLPP2

191. (No7)
   7.8468e-07 prot_Q8NEB5 [extracellular] + pmet_HMR_0597 [cytosol] => 1,2-diacylglycerol-LD-PC pool [cytosol] + Pi [cytosol]
   Genes: PLPP5

192. (No8)
   7.8468e-07 prot_O14495 [extracellular] + pmet_HMR_0597 [cytosol] => 1,2-diacylglycerol-LD-PC pool [cytosol] + Pi [cytosol]
   Genes: PLPP3

193. (No9)
   7.8468e-07 prot_Q5VZY2 [extracellular] + pmet_HMR_0597 [cytosol] => 1,2-diacylglycerol-LD-PC pool [cytosol] + Pi [cytosol]
   Genes: PLPP4

194. (No2)
   1.4172e-07 prot_Q9NRZ5 [extracellular] + pmet_HMR_0589 [cytosol] => CoA [cytosol] + phosphatidate-LD-PC pool [cytosol]
   Genes: AGPAT4

195. (No3)
   1.4172e-07 prot_Q6ZWT7 [extracellular] + pmet_HMR_0589 [cytosol] => CoA [cytosol] + phosphatidate-LD-PC pool [cytosol]
   Genes: MBOAT2

196. (No4)
   1.4172e-07 prot_Q9NUQ2 [extracellular] + pmet_HMR_0589 [cytosol] => CoA [cytosol] + phosphatidate-LD-PC pool [cytosol]
   Genes: AGPAT5

197. (No5)
   1.4172e-07 prot_Q9NRZ7 [extracellular] + pmet_HMR_0589 [cytosol] => CoA [cytosol] + phosphatidate-LD-PC pool [cytosol]
   Genes: AGPAT3

198. (No6)
   1.4172e-07 prot_O15120 [extracellular] + pmet_HMR_0589 [cytosol] => CoA [cytosol] + phosphatidate-LD-PC pool [cytosol]
   Genes: AGPAT2

199. (No7)
   1.4172e-07 prot_Q6ZNC8 [extracellular] + pmet_HMR_0589 [cytosol] => CoA [cytosol] + phosphatidate-LD-PC pool [cytosol]
   Genes: MBOAT1

200. (No8)
   1.4172e-07 prot_Q6UWP7 [extracellular] + pmet_HMR_0589 [cytosol] => CoA [cytosol] + phosphatidate-LD-PC pool [cytosol]
   Genes: LCLAT1

201. (No9)
   1.4172e-07 prot_Q99943 [extracellular] + pmet_HMR_0589 [cytosol] => CoA [cytosol] + phosphatidate-LD-PC pool [cytosol]
   Genes: AGPAT1

202. (arm)
   1-acylglycerol-3P pool + acyl-CoA pool => pmet_HMR_0590  (cytosol)
   Genes: ABHD5 or AGPAT4 or MBOAT2 or AGPAT5 or AGPAT3 or AGPAT2 or MBOAT1 or LCLAT1 or AGPAT1

203. (No1)
   1.4172e-07 prot_Q8WTS1 [extracellular] + pmet_HMR_0590 [cytosol] => CoA [cytosol] + phosphatidate-LD-PE pool [cytosol]
   Genes: ABHD5

204. (No2)
   1.4172e-07 prot_Q9NRZ5 [extracellular] + pmet_HMR_0590 [cytosol] => CoA [cytosol] + phosphatidate-LD-PE pool [cytosol]
   Genes: AGPAT4

205. (No3)
   1.4172e-07 prot_Q6ZWT7 [extracellular] + pmet_HMR_0590 [cytosol] => CoA [cytosol] + phosphatidate-LD-PE pool [cytosol]
   Genes: MBOAT2

206. (No4)
   1.4172e-07 prot_Q9NUQ2 [extracellular] + pmet_HMR_0590 [cytosol] => CoA [cytosol] + phosphatidate-LD-PE pool [cytosol]
   Genes: AGPAT5

207. (No5)
   1.4172e-07 prot_Q9NRZ7 [extracellular] + pmet_HMR_0590 [cytosol] => CoA [cytosol] + phosphatidate-LD-PE pool [cytosol]
   Genes: AGPAT3

208. (No6)
   1.4172e-07 prot_O15120 [extracellular] + pmet_HMR_0590 [cytosol] => CoA [cytosol] + phosphatidate-LD-PE pool [cytosol]
   Genes: AGPAT2

209. (No7)
   1.4172e-07 prot_Q6ZNC8 [extracellular] + pmet_HMR_0590 [cytosol] => CoA [cytosol] + phosphatidate-LD-PE pool [cytosol]
   Genes: MBOAT1

210. (No8)
   1.4172e-07 prot_Q6UWP7 [extracellular] + pmet_HMR_0590 [cytosol] => CoA [cytosol] + phosphatidate-LD-PE pool [cytosol]
   Genes: LCLAT1

211. (No9)
   1.4172e-07 prot_Q99943 [extracellular] + pmet_HMR_0590 [cytosol] => CoA [cytosol] + phosphatidate-LD-PE pool [cytosol]
   Genes: AGPAT1

212. (arm)
   1-acylglycerol-3P pool + acyl-CoA pool => pmet_HMR_0591  (cytosol)
   Genes: ABHD5 or AGPAT4 or MBOAT2 or AGPAT5 or AGPAT3 or AGPAT2 or MBOAT1 or LCLAT1 or AGPAT1

213. (No1)
   1.4172e-07 prot_Q8WTS1 [extracellular] + pmet_HMR_0591 [cytosol] => CoA [cytosol] + phosphatidate-LD-PS pool [cytosol]
   Genes: ABHD5

214. (No2)
   1.4172e-07 prot_Q9NRZ5 [extracellular] + pmet_HMR_0591 [cytosol] => CoA [cytosol] + phosphatidate-LD-PS pool [cytosol]
   Genes: AGPAT4

215. (No3)
   1.4172e-07 prot_Q6ZWT7 [extracellular] + pmet_HMR_0591 [cytosol] => CoA [cytosol] + phosphatidate-LD-PS pool [cytosol]
   Genes: MBOAT2

216. (No4)
   1.4172e-07 prot_Q9NUQ2 [extracellular] + pmet_HMR_0591 [cytosol] => CoA [cytosol] + phosphatidate-LD-PS pool [cytosol]
   Genes: AGPAT5

217. (No5)
   1.4172e-07 prot_Q9NRZ7 [extracellular] + pmet_HMR_0591 [cytosol] => CoA [cytosol] + phosphatidate-LD-PS pool [cytosol]
   Genes: AGPAT3

218. (No6)
   1.4172e-07 prot_O15120 [extracellular] + pmet_HMR_0591 [cytosol] => CoA [cytosol] + phosphatidate-LD-PS pool [cytosol]
   Genes: AGPAT2

219. (No7)
   1.4172e-07 prot_Q6ZNC8 [extracellular] + pmet_HMR_0591 [cytosol] => CoA [cytosol] + phosphatidate-LD-PS pool [cytosol]
   Genes: MBOAT1

220. (No8)
   1.4172e-07 prot_Q6UWP7 [extracellular] + pmet_HMR_0591 [cytosol] => CoA [cytosol] + phosphatidate-LD-PS pool [cytosol]
   Genes: LCLAT1

221. (No9)
   1.4172e-07 prot_Q99943 [extracellular] + pmet_HMR_0591 [cytosol] => CoA [cytosol] + phosphatidate-LD-PS pool [cytosol]
   Genes: AGPAT1

222. (arm)
   1-acylglycerol-3P pool + acyl-CoA pool => pmet_HMR_0592  (cytosol)
   Genes: ABHD5 or AGPAT4 or MBOAT2 or AGPAT5 or AGPAT3 or AGPAT2 or MBOAT1 or LCLAT1 or AGPAT1

223. (No1)
   1.4172e-07 prot_Q8WTS1 [extracellular] + pmet_HMR_0592 [cytosol] => CoA [cytosol] + phosphatidate-LD-PI pool [cytosol]
   Genes: ABHD5

224. (arm)
   H2O + phosphatidate-LD-PI pool => pmet_HMR_0600  (cytosol)
   Genes: PLPP1 or LPIN2 or PLPPR2 or LPIN3 or LPIN1 or PLPP2 or PLPP5 or PLPP3 or PLPP4

225. (No1)
   7.8468e-07 prot_O14494 [extracellular] + pmet_HMR_0600 [cytosol] => 1,2-diacylglycerol-LD-PI pool [cytosol] + Pi [cytosol]
   Genes: PLPP1

226. (No2)
   7.8468e-07 prot_Q92539 [extracellular] + pmet_HMR_0600 [cytosol] => 1,2-diacylglycerol-LD-PI pool [cytosol] + Pi [cytosol]
   Genes: LPIN2

227. (No3)
   7.8468e-07 prot_Q96GM1 [extracellular] + pmet_HMR_0600 [cytosol] => 1,2-diacylglycerol-LD-PI pool [cytosol] + Pi [cytosol]
   Genes: PLPPR2

228. (No4)
   7.8468e-07 prot_Q9BQK8 [extracellular] + pmet_HMR_0600 [cytosol] => 1,2-diacylglycerol-LD-PI pool [cytosol] + Pi [cytosol]
   Genes: LPIN3

229. (No5)
   7.8468e-07 prot_Q14693 [extracellular] + pmet_HMR_0600 [cytosol] => 1,2-diacylglycerol-LD-PI pool [cytosol] + Pi [cytosol]
   Genes: LPIN1

230. (No6)
   7.8468e-07 prot_O43688 [extracellular] + pmet_HMR_0600 [cytosol] => 1,2-diacylglycerol-LD-PI pool [cytosol] + Pi [cytosol]
   Genes: PLPP2

231. (No7)
   7.8468e-07 prot_Q8NEB5 [extracellular] + pmet_HMR_0600 [cytosol] => 1,2-diacylglycerol-LD-PI pool [cytosol] + Pi [cytosol]
   Genes: PLPP5

232. (No8)
   7.8468e-07 prot_O14495 [extracellular] + pmet_HMR_0600 [cytosol] => 1,2-diacylglycerol-LD-PI pool [cytosol] + Pi [cytosol]
   Genes: PLPP3

233. (No9)
   7.8468e-07 prot_Q5VZY2 [extracellular] + pmet_HMR_0600 [cytosol] => 1,2-diacylglycerol-LD-PI pool [cytosol] + Pi [cytosol]
   Genes: PLPP4

234. Phosphatidate Cytidylyltransferase (arm)
   CTP + H+ + phosphatidate-LD-PI pool => pmet_CDS  (cytosol)
   Genes: CDS2 or CDS1

235. Phosphatidate Cytidylyltransferase (No1)
   3.1141e-05 prot_O95674 [extracellular] + pmet_CDS [cytosol] => CDP-diacylglycerol-LD-PI pool [cytosol] + PPi [cytosol]
   Genes: CDS2

236. (arm)
   CDP-diacylglycerol-LD-PI pool + PPi => pmet_HMR_0607  (cytosol)
   Genes: CDS2 or CDS1

237. (No1)
   3.4722e-05 prot_O95674 [extracellular] + pmet_HMR_0607 [cytosol] => CTP [cytosol] + H+ [cytosol] + phosphatidate-LD-PI pool [cytosol]
   Genes: CDS2

238. (reversible) (arm)
   CTP + H+ + phosphatidate-LD-PI pool => pmet_HMR_0607_REV  (cytosol)
   Genes: CDS2 or CDS1

239. (reversible) (No1)
   3.1141e-05 prot_O95674 [extracellular] + pmet_HMR_0607_REV [cytosol] => CDP-diacylglycerol-LD-PI pool [cytosol] + PPi [cytosol]
   Genes: CDS2

240. (No1)
   CDP-diacylglycerol-LD-PI pool [cytosol] + inositol [cytosol] + 2.0425e-05 prot_O14735 [extracellular] => CMP [cytosol] + H+ [cytosol] + PI pool [cytosol]
   Genes: CDIPT

241. (reversible) (No2)
   3.1141e-05 prot_Q92903 [extracellular] + pmet_HMR_0607_REV [cytosol] => CDP-diacylglycerol-LD-PI pool [cytosol] + PPi [cytosol]
   Genes: CDS1

242. (No2)
   3.4722e-05 prot_Q92903 [extracellular] + pmet_HMR_0607 [cytosol] => CTP [cytosol] + H+ [cytosol] + phosphatidate-LD-PI pool [cytosol]
   Genes: CDS1

243. Phosphatidate Cytidylyltransferase (No2)
   3.1141e-05 prot_Q92903 [extracellular] + pmet_CDS [cytosol] => CDP-diacylglycerol-LD-PI pool [cytosol] + PPi [cytosol]
   Genes: CDS1

244. (No2)
   1.4172e-07 prot_Q9NRZ5 [extracellular] + pmet_HMR_0592 [cytosol] => CoA [cytosol] + phosphatidate-LD-PI pool [cytosol]
   Genes: AGPAT4

245. (No3)
   1.4172e-07 prot_Q6ZWT7 [extracellular] + pmet_HMR_0592 [cytosol] => CoA [cytosol] + phosphatidate-LD-PI pool [cytosol]
   Genes: MBOAT2

246. (No4)
   1.4172e-07 prot_Q9NUQ2 [extracellular] + pmet_HMR_0592 [cytosol] => CoA [cytosol] + phosphatidate-LD-PI pool [cytosol]
   Genes: AGPAT5

247. (No5)
   1.4172e-07 prot_Q9NRZ7 [extracellular] + pmet_HMR_0592 [cytosol] => CoA [cytosol] + phosphatidate-LD-PI pool [cytosol]
   Genes: AGPAT3

248. (No6)
   1.4172e-07 prot_O15120 [extracellular] + pmet_HMR_0592 [cytosol] => CoA [cytosol] + phosphatidate-LD-PI pool [cytosol]
   Genes: AGPAT2

249. (No7)
   1.4172e-07 prot_Q6ZNC8 [extracellular] + pmet_HMR_0592 [cytosol] => CoA [cytosol] + phosphatidate-LD-PI pool [cytosol]
   Genes: MBOAT1

250. (No8)
   1.4172e-07 prot_Q6UWP7 [extracellular] + pmet_HMR_0592 [cytosol] => CoA [cytosol] + phosphatidate-LD-PI pool [cytosol]
   Genes: LCLAT1

251. (No9)
   1.4172e-07 prot_Q99943 [extracellular] + pmet_HMR_0592 [cytosol] => CoA [cytosol] + phosphatidate-LD-PI pool [cytosol]
   Genes: AGPAT1

252. (arm)
   1-acylglycerol-3P pool + acyl-CoA pool => pmet_HMR_0593  (cytosol)
   Genes: ABHD5 or AGPAT4 or MBOAT2 or AGPAT5 or AGPAT3 or AGPAT2 or MBOAT1 or LCLAT1 or AGPAT1

253. (No1)
   1.4172e-07 prot_Q8WTS1 [extracellular] + pmet_HMR_0593 [cytosol] => CoA [cytosol] + phosphatidate-LD-SM pool [cytosol]
   Genes: ABHD5

254. (arm)
   H2O + phosphatidate-LD-SM pool => pmet_HMR_0601  (cytosol)
   Genes: PLPP1 or LPIN2 or PLPPR2 or LPIN3 or LPIN1 or PLPP2 or PLPP5 or PLPP3 or PLPP4

255. (No1)
   7.8468e-07 prot_O14494 [extracellular] + pmet_HMR_0601 [cytosol] => 1,2-diacylglycerol-LD-SM pool [cytosol] + Pi [cytosol]
   Genes: PLPP1

256. (No2)
   7.8468e-07 prot_Q92539 [extracellular] + pmet_HMR_0601 [cytosol] => 1,2-diacylglycerol-LD-SM pool [cytosol] + Pi [cytosol]
   Genes: LPIN2

257. (No3)
   7.8468e-07 prot_Q96GM1 [extracellular] + pmet_HMR_0601 [cytosol] => 1,2-diacylglycerol-LD-SM pool [cytosol] + Pi [cytosol]
   Genes: PLPPR2

258. (No4)
   7.8468e-07 prot_Q9BQK8 [extracellular] + pmet_HMR_0601 [cytosol] => 1,2-diacylglycerol-LD-SM pool [cytosol] + Pi [cytosol]
   Genes: LPIN3

259. (No5)
   7.8468e-07 prot_Q14693 [extracellular] + pmet_HMR_0601 [cytosol] => 1,2-diacylglycerol-LD-SM pool [cytosol] + Pi [cytosol]
   Genes: LPIN1

260. (No6)
   7.8468e-07 prot_O43688 [extracellular] + pmet_HMR_0601 [cytosol] => 1,2-diacylglycerol-LD-SM pool [cytosol] + Pi [cytosol]
   Genes: PLPP2

261. (No7)
   7.8468e-07 prot_Q8NEB5 [extracellular] + pmet_HMR_0601 [cytosol] => 1,2-diacylglycerol-LD-SM pool [cytosol] + Pi [cytosol]
   Genes: PLPP5

262. (No8)
   7.8468e-07 prot_O14495 [extracellular] + pmet_HMR_0601 [cytosol] => 1,2-diacylglycerol-LD-SM pool [cytosol] + Pi [cytosol]
   Genes: PLPP3

263. (No9)
   7.8468e-07 prot_Q5VZY2 [extracellular] + pmet_HMR_0601 [cytosol] => 1,2-diacylglycerol-LD-SM pool [cytosol] + Pi [cytosol]
   Genes: PLPP4

264. (No2)
   1.4172e-07 prot_Q9NRZ5 [extracellular] + pmet_HMR_0593 [cytosol] => CoA [cytosol] + phosphatidate-LD-SM pool [cytosol]
   Genes: AGPAT4

265. (No3)
   1.4172e-07 prot_Q6ZWT7 [extracellular] + pmet_HMR_0593 [cytosol] => CoA [cytosol] + phosphatidate-LD-SM pool [cytosol]
   Genes: MBOAT2

266. (No4)
   1.4172e-07 prot_Q9NUQ2 [extracellular] + pmet_HMR_0593 [cytosol] => CoA [cytosol] + phosphatidate-LD-SM pool [cytosol]
   Genes: AGPAT5

267. (No5)
   1.4172e-07 prot_Q9NRZ7 [extracellular] + pmet_HMR_0593 [cytosol] => CoA [cytosol] + phosphatidate-LD-SM pool [cytosol]
   Genes: AGPAT3

268. (No6)
   1.4172e-07 prot_O15120 [extracellular] + pmet_HMR_0593 [cytosol] => CoA [cytosol] + phosphatidate-LD-SM pool [cytosol]
   Genes: AGPAT2

269. (No7)
   1.4172e-07 prot_Q6ZNC8 [extracellular] + pmet_HMR_0593 [cytosol] => CoA [cytosol] + phosphatidate-LD-SM pool [cytosol]
   Genes: MBOAT1

270. (No8)
   1.4172e-07 prot_Q6UWP7 [extracellular] + pmet_HMR_0593 [cytosol] => CoA [cytosol] + phosphatidate-LD-SM pool [cytosol]
   Genes: LCLAT1

271. (No9)
   1.4172e-07 prot_Q99943 [extracellular] + pmet_HMR_0593 [cytosol] => CoA [cytosol] + phosphatidate-LD-SM pool [cytosol]
   Genes: AGPAT1

272. (No1)
   NADP+ [cytosol] + 1-acylglycerol-3P pool [cytosol] + 2.0839e-07 prot_P14550 [extracellular] => acylglycerone-phosphate [cytosol] + H+ [cytosol] + NADPH [cytosol]
   Genes: AKR1A1

273. (reversible) (No1)
   acylglycerone-phosphate [cytosol] + H+ [cytosol] + NADPH [cytosol] + 4.2735e-05 prot_P14550 [extracellular] => NADP+ [cytosol] + 1-acylglycerol-3P pool [cytosol]
   Genes: AKR1A1

274. (arm)
   2-acetyl-1-alkyl-sn-glycero-3-phosphocholine + H2O => pmet_HMR_7611  (cytosol)
   Genes: PAFAH1B1 or PAFAH1B3 or PAFAH2 or PAFAH1B2

275. (No1)
   pmet_HMR_7611 [cytosol] + 7.5075e-06 prot_P43034 [extracellular] => 1-organyl-2-lyso-sn-glycero-3-phosphocholine [cytosol] + acetate [cytosol] + H+ [cytosol]
   Genes: PAFAH1B1

276. (arm)
   1-organyl-2-lyso-sn-glycero-3-phosphocholine + acetyl-CoA => pmet_HMR_7613  (cytosol)
   Genes: LPCAT2 or LPCAT1

277. (No1)
   0.00038389 prot_Q7L5N7 [extracellular] + pmet_HMR_7613 [cytosol] => 2-acetyl-1-alkyl-sn-glycero-3-phosphocholine [cytosol] + CoA [cytosol]
   Genes: LPCAT2

278. (arm)
   2-acetyl-1-alkyl-sn-glycero-3-phosphocholine + H2O => pmet_HMR_8518  (cytosol)
   Genes: PAFAH1B1 or PAFAH1B3 or PAFAH2 or PAFAH1B2

279. (No1)
   7.5075e-06 prot_P43034 [extracellular] + pmet_HMR_8518 [cytosol] => 1-alkyl-2-lysoglycerol-3-phosphocholine [cytosol] + acetate [cytosol] + H+ [cytosol]
   Genes: PAFAH1B1

280. (arm)
   1-alkyl-2-lysoglycerol-3-phosphocholine + acetyl-CoA => pmet_HMR_8521  (cytosol)
   Genes: LPCAT2 or LPCAT1 or LPCAT4

281. (No1)
   0.00038389 prot_Q7L5N7 [extracellular] + pmet_HMR_8521 [cytosol] => 2-acetyl-1-alkyl-sn-glycero-3-phosphocholine [cytosol] + CoA [cytosol]
   Genes: LPCAT2

282. (No2)
   0.00038389 prot_Q8NF37 [extracellular] + pmet_HMR_8521 [cytosol] => 2-acetyl-1-alkyl-sn-glycero-3-phosphocholine [cytosol] + CoA [cytosol]
   Genes: LPCAT1

283. (No3)
   0.00038389 prot_Q643R3 [extracellular] + pmet_HMR_8521 [cytosol] => 2-acetyl-1-alkyl-sn-glycero-3-phosphocholine [cytosol] + CoA [cytosol]
   Genes: LPCAT4

284. (No2)
   7.5075e-06 prot_Q15102 [extracellular] + pmet_HMR_8518 [cytosol] => 1-alkyl-2-lysoglycerol-3-phosphocholine [cytosol] + acetate [cytosol] + H+ [cytosol]
   Genes: PAFAH1B3

285. (No3)
   7.5075e-06 prot_Q99487 [extracellular] + pmet_HMR_8518 [cytosol] => 1-alkyl-2-lysoglycerol-3-phosphocholine [cytosol] + acetate [cytosol] + H+ [cytosol]
   Genes: PAFAH2

286. (No4)
   7.5075e-06 prot_P68402 [extracellular] + pmet_HMR_8518 [cytosol] => 1-alkyl-2-lysoglycerol-3-phosphocholine [cytosol] + acetate [cytosol] + H+ [cytosol]
   Genes: PAFAH1B2

287. (No2)
   0.00038389 prot_Q8NF37 [extracellular] + pmet_HMR_7613 [cytosol] => 2-acetyl-1-alkyl-sn-glycero-3-phosphocholine [cytosol] + CoA [cytosol]
   Genes: LPCAT1

288. (No2)
   pmet_HMR_7611 [cytosol] + 7.5075e-06 prot_Q15102 [extracellular] => 1-organyl-2-lyso-sn-glycero-3-phosphocholine [cytosol] + acetate [cytosol] + H+ [cytosol]
   Genes: PAFAH1B3

289. (No3)
   pmet_HMR_7611 [cytosol] + 7.5075e-06 prot_Q99487 [extracellular] => 1-organyl-2-lyso-sn-glycero-3-phosphocholine [cytosol] + acetate [cytosol] + H+ [cytosol]
   Genes: PAFAH2

290. (No4)
   pmet_HMR_7611 [cytosol] + 7.5075e-06 prot_P68402 [extracellular] => 1-organyl-2-lyso-sn-glycero-3-phosphocholine [cytosol] + acetate [cytosol] + H+ [cytosol]
   Genes: PAFAH1B2

291. Diacylglycerol Phosphate Kinase (Homo Sapiens) (No1)
   1,2-diacylglycerol-LD-TAG pool [nucleus] + ATP [nucleus] + 1.2077e-05 prot_Q13574 [extracellular] => ADP [nucleus] + H+ [nucleus] + phosphatidate-LD-TAG pool [nucleus]
   Genes: DGKZ

292. Diacylglycerol Phosphate Kinase (Homo Sapiens) (reversible) (No1)
   ADP [nucleus] + H+ [nucleus] + phosphatidate-LD-TAG pool [nucleus] + 1.2077e-05 prot_Q13574 [extracellular] => 1,2-diacylglycerol-LD-TAG pool [nucleus] + ATP [nucleus]
   Genes: DGKZ

Subsystem: Glycerophospholipid metabolism